Glycine, serine and threonine metabolism in an organism or community that the file does not name
Subsystem of GCF_001423465 (apachecolab/GEM-Generation-Pipeline), a genome-scale metabolic model of an organism or community that the file does not name. It holds 3 reactions and 2 genes.
The model file names no subsystems; reactions are grouped by the subsystem or pathway that their identifiers have in BiGG, VMH, KEGG or MetaCyc, so a group may be only a fragment of its pathway.

1. Aminoacetaldehyde CO2 ligase  spontaneous reaction
   2-Aminomalonate semialdehyde + H+ → Aminoacetaldehyde + CO2  (cytosol)
   Genes: none (spontaneous)

2. BEF
   Betaine aldehyde + Flavin adenine dinucleotide oxidized + H2O → Flavin adenine dinucleotide reduced + Glycine betaine + H+  (cytosol)
   Genes: WP_056844551.1

3. Betaine-aldehyde dehydrogenase, EC 1.2.1.8
   Betaine aldehyde + H2O + Nicotinamide adenine dinucleotide → Glycine betaine + 2 H+ + Nicotinamide adenine dinucleotide - reduced  (cytosol)
   Genes: WP_056844668.1

Genes: WP_056844551.1, WP_056844668.1